Purine catabolism in Staphylococcus aureus M1095
Subsystem of AGORA2 Staphylococcus aureus M1095, a genome-scale metabolic model of Staphylococcus aureus M1095, version 2.01. It holds 10 reactions and 9 genes.

- 5-amino-1-(5-phospho-D-ribosyl)imidazole-4-carboxylate + H+ => 5-amino-1-(5-phospho-D-ribosyl)imidazole + CO2 in the cytosol. 5aizc decarboxylase (EC 4.1.1.21), encoded by (U5Q_RS09220 and U5Q_RS09225) or U5Q_RS09225 or U5Q_RS09220. MetaNetX MNXR81638.
- Adenosine + H2O => Adenine + D-ribose in the cytosol. adenosine hydrolase (EC 3.2.2.8), encoded by U5Q_RS05085. MetaNetX MNXR68287.
- 2-deoxyadenosine + phosphate <=> 2-Deoxy-D-ribose 1-phosphate + Adenine in the cytosol. Purine-Nucleoside Phosphorylase (Deoxyadenosine) (EC 2.4.2.1), encoded by U5Q_RS04560 or U5Q_RS15225. Rhea 27745; KEGG R02557; MetaNetX MNXR103344.
- Deoxyguanosine + phosphate <=> 2-Deoxy-D-ribose 1-phosphate + Guanine in the cytosol. Purine-Nucleoside Phosphorylase (Deoxyguanosine) (EC 2.4.2.1, 2.4.2.4), encoded by U5Q_RS04560 or U5Q_RS15225. Rhea 27741; KEGG R01969; MetaNetX MNXR103346.
- Deoxyinosine + phosphate <=> 2-Deoxy-D-ribose 1-phosphate + Hypoxanthine in the cytosol. Purine-Nucleoside Phosphorylase (Deoxyinosine) (EC 2.4.2.1, 2.4.2.4), encoded by U5Q_RS04560 or U5Q_RS15225. Rhea 27753; KEGG R02748; MetaNetX MNXR103348.
- Inosine + phosphate <=> Hypoxanthine + alpha-D-Ribose 1-phosphate in the cytosol. Purine-Nucleoside Phosphorylase (Inosine) (EC 2.4.2.1, 2.4.2.15), encoded by U5Q_RS04560 or U5Q_RS15225. Rhea 27649; KEGG R01863; MetaNetX MNXR103347.
- Guanosine + phosphate <=> Guanine + alpha-D-Ribose 1-phosphate in the cytosol. Purine-Nucleoside Phosphorylase (Guanosine) (EC 2.4.2.1, 2.4.2.15), encoded by U5Q_RS15225 or U5Q_RS04560. Rhea 13236; KEGG R02147; MetaNetX MNXR103345.
- H2O + IMP => Inosine + phosphate in the cytosol. 5-Nucleotidase (IMP) (EC 3.1.3.5, 3.1.3.99), encoded by U5Q_RS18185. Rhea 27721; KEGG R01126; MetaNetX MNXR102030.
- 5-Phospho-alpha-D-ribose 1-diphosphate + Xanthine => Diphosphate + Xanthosine 5-phosphate in the cytosol. xanthine phosphoribosyltransferase (EC 2.4.2.22, 2.4.2.8), encoded by 1158468.3.298.peg. KEGG R02142; MetaNetX MNXR105243.
- Diphosphate + Xanthosine 5-phosphate <=> 5-Phospho-alpha-D-ribose 1-diphosphate + Xanthine in the cytosol. Xanthine phosphoribosyltransferase, reversible (EC 2.4.2.22, 2.4.2.8), encoded by U5Q_RS06540 or U5Q_RS05775. MetaNetX MNXR70076.